Arginine and proline metabolism in an organism or community that the file does not name
Subsystem of YT_bin_6_pep (JianfengLiu1/Biohydrogen_GEMs_iMeta), a genome-scale metabolic model of an organism or community that the file does not name. It holds 15 reactions and 11 genes.
The model file names no subsystems; reactions are grouped by the subsystem or pathway that their identifiers have in BiGG, VMH, KEGG or MetaCyc, so a group may be only a fragment of its pathway.

1. 4-aminobutyrate transaminase (ABTA), EC 2.6.1.19
   4-Aminobutanoate + 2-Oxoglutarate => L-Glutamate + Succinic semialdehyde  (cytosol)
   Genes: YT_bin_6_GM000951

2. N-acetylglutamate synthase (ACGS), EC 2.3.1.1
   Acetyl-CoA + L-Glutamate => N-Acetyl-L-glutamate + CoA + H+  (cytosol)
   Genes: YT_bin_6_GM001111

3. Acetylglutamate kinase (ACGK), EC 2.7.2.8
   N-Acetyl-L-glutamate + ATP => N-Acetyl-L-glutamyl 5-phosphate + ADP  (cytosol)
   Genes: YT_bin_6_GM000952

4. N-acetyl-g-glutamyl-phosphate reductase (AGPR), EC 1.2.1.38
   N-Acetyl-L-glutamate 5-semialdehyde + NADP+ + Phosphate <=> N-Acetyl-L-glutamyl 5-phosphate + H+ + NADPH  (cytosol)

5. Acetylornithine transaminase (ACOTA), EC 2.6.1.11
   N2-Acetyl-L-ornithine + 2-Oxoglutarate <=> N-Acetyl-L-glutamate 5-semialdehyde + L-Glutamate  (cytosol)
   Genes: YT_bin_6_GM000951

6. Glutamate 5-kinase (GLU5K), EC 2.7.2.11
   ATP + L-Glutamate => ADP + L-Glutamate 5-phosphate  (cytosol)
   Genes: YT_bin_6_GM000315

7. Glutamate-5-semialdehyde dehydrogenase (G5SD), EC 1.2.1.41
   L-Glutamate 5-phosphate + H+ + NADPH => L-Glutamate 5-semialdehyde + NADP+ + Phosphate  (cytosol)
   Genes: YT_bin_6_GM001026

8. L-glutamate 5-semialdehyde dehydratase (spontaneous) (G5SADs)
   L-Glutamate 5-semialdehyde => 1-Pyrroline-5-carboxylate + H2O + H+  (cytosol)
   Genes: none (spontaneous)

9. Pyrroline-5-carboxylate reductase (P5CR), EC 1.5.1.2
   1-Pyrroline-5-carboxylate + 2 H+ + NADPH => NADP+ + L-Proline  (cytosol)
   Genes: YT_bin_6_GM001383

10. Pyrroline-5-carboxylate reductase(nadh) (P5CRx), EC 1.5.1.2, 1.5.99.8
   1-Pyrroline-5-carboxylate + 2 H+ + NADH => NAD+ + L-Proline  (cytosol)
   Genes: YT_bin_6_GM001383

11. Ornithine transaminase (ORNTA), EC 2.6.1.13
   2-Oxoglutarate + Ornithine <=> L-Glutamate 5-semialdehyde + L-Glutamate  (cytosol)
   Genes: YT_bin_6_GM000951

12. Glutamate 5 semialdehyde dehydrogenase (G5SD2), EC 1.2.1.41
   L-Glutamate 5-phosphate + H+ + NADH => L-Glutamate 5-semialdehyde + NAD+ + Phosphate  (cytosol)
   Genes: YT_bin_6_GM001026

13. Argininosuccinate synthase (ARGSS), EC 6.3.4.5
   L-Aspartate + ATP + L-Citrulline => AMP + N(omega)-(L-Arginino)succinate + H+ + Diphosphate  (cytosol)
   Genes: YT_bin_6_GM001344

14. Argininosuccinate lyase (ARGSL), EC 4.3.2.1
   N(omega)-(L-Arginino)succinate <=> L-Arginine + Fumarate  (cytosol)
   Genes: YT_bin_6_GM001343

15. Carbamoyl-phosphate synthase (glutamine-hydrolysing) (CBPS), EC 6.3.5.5
   2 ATP + L-Glutamine + H2O + Bicarbonate => 2 ADP + Carbamoyl phosphate + L-Glutamate + 2 H+ + Phosphate  (cytosol)
   Genes: YT_bin_6_GM000193 or YT_bin_6_GM000766 or YT_bin_6_GM001288 or (YT_bin_6_GM000193 and YT_bin_6_GM001288)

Genes: YT_bin_6_GM000951, YT_bin_6_GM000952, YT_bin_6_GM001111, YT_bin_6_GM001343, YT_bin_6_GM001344, YT_bin_6_GM000193, YT_bin_6_GM000766, YT_bin_6_GM001288, YT_bin_6_GM001026, YT_bin_6_GM000315, YT_bin_6_GM001383